P1_A3 (Mvgnu/glyclact): Nucleotide Metabolism
Organism: an organism or community that the file does not name
41 reactions and 15 genes.
The model file names no subsystems; reactions are grouped by the subsystem or pathway that their identifiers have in BiGG, VMH, KEGG or MetaCyc, so a group may be only a fragment of its pathway.

1. Adenylate kinase (Inorganic triphosphate) (ADK2), EC 2.7.4.3
   AMP + Inorganic triphosphate ⇌ ADP + Diphosphate  (cytosol)
   Genes: LPDLLENK_02561

2. Adenylate kinase (Inorganic triphosphate) (ADK2_1)
   AMP + Inorganic triphosphate ⇌ ADP + Diphosphate  (cytosol)
   Genes: LPDLLENK_02561

3. Aspartate carbamoyltransferase (ASPCT_2)
   L-Aspartate + Carbamoyl phosphate → N-Carbamoyl-L-aspartate + H+ + Phosphate  (cytosol)
   Genes: LPDLLENK_04562

4. ATP pyridoxal 5'-phosphotransferase (ATPX5P)
   ATP + Pyridoxamine → ADP + Pyridoxamine 5'-phosphate + H+  (cytosol)
   Genes: LPDLLENK_03322

5. DTTP cytidine 5'-phosphotransferase (CDDTPP)
   Cytidine + DTTP ⇌ CMP + DTDP + H+  (cytosol)
   Genes: LPDLLENK_02004

6. NAD kinase dTTP (NADKd)
   DTTP + NAD+ ⇌ DTDP + NADP+ + H+  (cytosol)
   Genes: LPDLLENK_03833

7. CMP deaminase (CMPDAi), EC 3.5.4.12
   CMP + H2O + H+ → Ammonium + UMP  (cytosol)
   Genes: LPDLLENK_01336

8. CTP synthase  NH3 (CTPS1), EC 6.3.4.2
   ATP + Ammonium + UTP → ADP + CTP + 2 H+ + Phosphate  (cytosol)
   Genes: LPDLLENK_03269

9. Cytidine kinase (ATP) (CYTDK1_1)
   ATP + Cytidine → ADP + CMP + H+  (cytosol)
   Genes: LPDLLENK_02004

10. Cytidine kinase (GTP) (CYTDK2_1)
   Cytidine + GTP → CMP + GDP + H+  (cytosol)
   Genes: LPDLLENK_02004

11. Cytidylate kinase (dCMP,dGTP) (CYTK11_1)
   Cytidine + DGTP ⇌ CMP + DGDP + H+  (cytosol)
   Genes: LPDLLENK_02004

12. DATP cytidine 5'-phosphotransferase (DACTPP)
   Cytidine + DATP → CMP + DADP + H+  (cytosol)
   Genes: LPDLLENK_02004

13. Deoxyadenosine kinase (DADNK_1)
   ATP + Deoxyadenosine → ADP + DAMP + H+  (cytosol)
   Genes: LPDLLENK_04680

14. DATP uridine 5'-phosphotransferase (DAUPP)
   DATP + Uridine → DADP + UMP + H+  (cytosol)
   Genes: LPDLLENK_02004

15. DCTP cytidine 5'-phosphotransferase (DCPP)
   Cytidine + DCTP → CMP + DCDP + H+  (cytosol)
   Genes: LPDLLENK_02004

16. ATP deoxyguanosine 5'-phosphotransferase (DGNSK_1)
   ATP + Deoxyguanosine → ADP + DGMP + H+  (cytosol)
   Genes: LPDLLENK_04680

17. DGTP uridine 5'-phosphotransferase (DGUPP)
   DGTP + Uridine → DGDP + UMP + H+  (cytosol)
   Genes: LPDLLENK_02004

18. Dihydoorotic acid dehydrogenase NAD (DHORD6)
   (S)-Dihydroorotate + NAD+ → H+ + NADH + Orotate  (cytosol)
   Genes: LPDLLENK_04567

19. Deoxyribokinase (DRBK_1)
   ATP + Deoxyribose → 2-Deoxy-D-ribose 5-phosphate + ADP + H+  (cytosol)
   Genes: LPDLLENK_04861

20. DTTP uridine 5'-phosphotransferase (DTUPP)
   DTTP + Uridine → DTDP + UMP + H+  (cytosol)
   Genes: LPDLLENK_02004

21. DUTP cytidine 5'-phosphotransferase (DUCYTP)
   Cytidine + DUTP → CMP + DUDP + H+  (cytosol)
   Genes: LPDLLENK_02004

22. Deoxyuridine phosphorylase (DURIPP_1)
   Deoxyuridine + Phosphate ⇌ 2-Deoxy-D-ribose 1-phosphate + Uracil  (cytosol)
   Genes: LPDLLENK_03397

23. Purine-nucleoside phosphorylase (Deoxyguanosine) (PUNP4_1)
   Deoxyguanosine + Phosphate ⇌ 2-Deoxy-D-ribose 1-phosphate + Guanine  (cytosol)

24. Purine-nucleoside phosphorylase (Deoxyinosine) (PUNP6_1)
   Deoxyinosine + Phosphate ⇌ 2-Deoxy-D-ribose 1-phosphate + Hypoxanthine  (cytosol)

25. DUTP uridine 5'-phosphotransferase (DUUPP)
   DUTP + Uridine → DUDP + UMP + H+  (cytosol)
   Genes: LPDLLENK_02004

26. Glutamyl-tRNA synthetase (GLUTRS_3)
   ATP + L-Glutamate + TRNA (Glu) → AMP + L-Glutamyl-tRNA(Glu) + Diphosphate  (cytosol)
   Genes: LPDLLENK_02510

27. 5-Methylcytosine aminohydrolase (MCSNAH), EC 3.5.4.1
   5-Methylcytosine + H2O + H+ → Ammonium + Thymine  (cytosol)
   Genes: LPDLLENK_01689 or LPDLLENK_04687

28. Nucleoside triphosphate pyrophosphorylase (ditp) (NTPP10_1)
   DITP(4-) + H2O → DIMP C10H12N4O7P + Diphosphate + H+  (cytosol)
   Genes: LPDLLENK_00521

29. Nucleoside triphosphate pyrophosphorylase (xtp) (NTPP11_1)
   H2O + XTP → Diphosphate + Xanthosine 5'-phosphate + H+  (cytosol)
   Genes: LPDLLENK_00521

30. Nucleoside triphosphate pyrophosphorylase (dgtp) (NTPP1_1)
   DGTP + H2O → DGMP + Diphosphate + H+  (cytosol)
   Genes: LPDLLENK_00521

31. Nucleoside triphosphate pyrophosphorylase (gtp) (NTPP2_1)
   GTP + H2O → GMP + Diphosphate + H+  (cytosol)
   Genes: LPDLLENK_00521

32. Nucleoside triphosphate pyrophosphorylase (utp) (NTPP8_1)
   H2O + UTP → Diphosphate + UMP + H+  (cytosol)
   Genes: LPDLLENK_00521

33. Nucleoside triphosphate pyrophosphorylase (itp) (NTPP9_1)
   H2O + ITP → IMP + Diphosphate + H+  (cytosol)
   Genes: LPDLLENK_00521

34. Pyrimidine-nucleoside phosphorylase (cytosine) (PYNP1_1)
   Cytidine + Phosphate ⇌ Cytosine + Alpha-D-Ribose 1-phosphate  (cytosol)
   Genes: LPDLLENK_03397

35. Pyrimidine-nucleoside phosphorylase (uracil) (PYNP2r_1)
   Phosphate + Uridine → Alpha-D-Ribose 1-phosphate + Uracil  (cytosol)
   Genes: LPDLLENK_03397

36. UTP cytidine 5'-phosphotransferase (UCPP)
   Cytidine + UTP → CMP + UDP + H+  (cytosol)
   Genes: LPDLLENK_02004

37. DCTP uridine 5'-phosphotransferase (UDCTPP)
   DCTP + Uridine → DCDP + UMP + H+  (cytosol)
   Genes: LPDLLENK_02004

38. UTP uridine 5'-phosphotransferase (UDUPP)
   Uridine + UTP → UDP + UMP + H+  (cytosol)
   Genes: LPDLLENK_02004

39. Uridine kinase (ATP:Uridine) (URIK1_1)
   ATP + Uridine → ADP + UMP + H+  (cytosol)
   Genes: LPDLLENK_02004

40. Uridine kinase (GTP:Uridine) (URIK2_1)
   GTP + Uridine → GDP + UMP + H+  (cytosol)
   Genes: LPDLLENK_02004

41. Uridine kinase (ITP:Uridine) (URIK3_1)
   ITP + Uridine → IDP + UMP + H+  (cytosol)
   Genes: LPDLLENK_02004